Sulfur cycle - Acinetobacter gyllenbergii
KEGG pathway agyl01320
Organism: Acinetobacter gyllenbergii (Prokaryotes > Bacteria > other Gammaproteobacteria > Acinetobacter)
Projected from a reference pathway through KEGG orthologs, so not all of it need apply to this organism.
Class: Pathway map

Assimilatory sulfate reduction, sulfate => H2S (module M00176, partly present)
Step 1: Sulfate => Adenylyl sulfate. ATP + Sulfate <=> Diphosphate + Adenylyl sulfate (R00529, EC 2.7.7.4). Catalysed by sulfate adenylyltransferase subunit 1: cysN (FPL18_12860); sulfate adenylyltransferase subunit 2: cysD (FPL18_12855).
Step 2: Adenylyl sulfate => 3'-Phosphoadenylyl sulfate. Reaction R00509. No gene is listed for this step.
Step 3: 3'-Phosphoadenylyl sulfate => Sulfite. Thioredoxin + 3'-Phosphoadenylyl sulfate <=> Thioredoxin disulfide + Sulfite + Adenosine 3',5'-bisphosphate (R02021, EC 1.8.4.8). Catalysed by phosphoadenosine phosphosulfate reductase: FPL18_10945.
Step 4: Sulfite => Hydrogen sulfide. Hydrogen sulfide + 3 NADP+ + 3 H2O <=> Sulfite + 3 NADPH + 3 H+ (R00858, EC 1.8.1.2). Catalysed by sulfite reductase (NADPH) flavoprotein alpha-component: FPL18_10755; sulfite reductase (NADPH) hemoprotein beta-component: FPL18_10515.

Further reactions
Hydrogen sulfide => L-Cysteine. O-Acetyl-L-serine + Hydrogen sulfide <=> L-Cysteine + Acetate (R00897, EC 2.5.1.47). Catalysed by cysteine synthase: cysK (FPL18_05835).

Modules complete in this genome
Cysteine biosynthesis, serine => cysteine (M00021)
